thioredoxin pathway in an organism or community that the file does not name
Subsystem of CG (cumbof/muODE), a genome-scale metabolic model of an organism or community that the file does not name. It holds 3 reactions and 3 genes.

1. NADPH:oxidized-thioredoxin oxidoreductase, EC 1.8.1.9
   H+ + NADPH + trdox -> NADP + trdrd  (cytosol)
   Genes: CP102272_1_2232 or CP102272_1_4122 or CP102272_1_4725

2. L-cysteine,glutathione:NADP+ oxidoreductase (disulfide-forming), EC 1.8.1.9
   NADPH + S-Glutathionyl-L-cysteine -> GSH + NADP + L-Cysteine  (cytosol)
   Genes: CP102272_1_2232 or CP102272_1_4122 or CP102272_1_4725

3. methaneselenol:NADP+ oxidoreductase, EC 1.8.1.9
   2 H+ + 2 NADPH + Methylselenic acid -> 2 H2O + 2 NADP + Methaneselenol  (cytosol)
   Genes: CP102272_1_2232 or CP102272_1_4122 or CP102272_1_4725